Folate Metabolism in an organism or community that the file does not name
Subsystem of SRR9220178.asm1 (Gibbons-Lab/2021_microbiome_course_data), a genome-scale metabolic model of an organism or community that the file does not name. It holds 11 reactions and 10 genes.
The model file names no subsystems; reactions are grouped by the subsystem or pathway that their identifiers have in BiGG, VMH, KEGG or MetaCyc, so a group may be only a fragment of its pathway.

- 2-Amino-4-hydroxy-6-(erythro-1,2,3-trihydroxypropyl)dihydropteridine triphosphate + 3 H2O -> Dihydroneopterin + 2 H+ + 3 Phosphate in the cytosol. Alkaline phosphatase  Dihydroneopterin (EC 3.1.3.1), encoded by k141_38_64. KEGG R04620; MetaNetX MNXR139295.
- Folate + Nicotinamide adenine dinucleotide phosphate - reduced + H+ -> 7,8-Dihydrofolate + Nicotinamide adenine dinucleotide phosphate in the cytosol. Folate reductase (EC 1.5.1.3), encoded by k141_19_106 or k141_2_77. Rhea 31103, 31104; KEGG R02236; MetaNetX MNXR97400.
- ATP + Formate + 5,6,7,8-Tetrahydrofolate -> 10-Formyltetrahydrofolate + ADP + Phosphate in the cytosol. Formate-tetrahydrofolate ligase (EC 6.3.4.3), encoded by k141_25_120 or k141_62_87. Rhea 20221, 20222; KEGG R00943; MetaNetX MNXR99672.
- H2O + 5,10-Methenyltetrahydrofolate <-> 10-Formyltetrahydrofolate + H+ in the cytosol. Methenyltetrahydrofolate cyclohydrolase (EC 1.5.1.15, 3.5.4.9), encoded by k141_25_120 or k141_62_87. Rhea 23700, 23701; KEGG R01655; MetaNetX MNXR101748.
- Glycolaldehyde + H2O + Nicotinamide adenine dinucleotide -> Glycolate + 2 H+ + Nicotinamide adenine dinucleotide - reduced in the cytosol. Glycolaldehyde dehydrogenase (EC 1.2.1.21), encoded by k141_35_97. Rhea 20001, 20002; KEGG R01333; MetaNetX MNXR100060.
- Glycine + Nicotinamide adenine dinucleotide + 5,6,7,8-Tetrahydrofolate -> CO2 + 5,10-Methylenetetrahydrofolate + Nicotinamide adenine dinucleotide - reduced + Ammonium in the cytosol. Glycine Cleavage System (EC 1.4.4.2, 1.8.1.4, 2.1.2.10), encoded by k141_59_50. Rhea 27758, 27759; KEGG R01221; MetaNetX MNXR100330.
- 5,10-Methylenetetrahydrofolate + Nicotinamide adenine dinucleotide phosphate <-> 5,10-Methenyltetrahydrofolate + Nicotinamide adenine dinucleotide phosphate - reduced in the cytosol. Methylenetetrahydrofolate dehydrogenase (NADP) (EC 1.5.1.5), encoded by k141_25_120 or k141_62_87. Rhea 22812, 22813; KEGG R01220; MetaNetX MNXR101749.
- H2O + 5,10-Methenyltetrahydrofolate -> 10-Formyltetrahydrofolate + H+ in the cytosol. Methenyltetrahydrofolate cyclohydrolase (EC 1.5.1.15, 3.5.4.9), encoded by k141_62_87. Rhea 23700, 23701; KEGG R01655; MetaNetX MNXR101748.
- H2O + 5,10-Methenyltetrahydrofolate -> 5-Formyltetrahydrofolate + H+ in the cytosol. Tetrahydrofolate aminomethyltransferase (EC 2.1.2.10), encoded by k141_22_189. Rhea 34767, 34768; KEGG R02300; MetaNetX MNXR99614.
- 5-Formyltetrahydrofolate + ATP -> ADP + 5,10-Methenyltetrahydrofolate + Phosphate in the cytosol. 5 formethyltetrahydrofolate cyclo ligase (EC 6.3.3.2), encoded by k141_2_82. Rhea 10488, 10489; KEGG R02301; MetaNetX MNXR99668.
- 5,10-Methylenetetrahydrofolate + Nicotinamide adenine dinucleotide -> 5,10-Methenyltetrahydrofolate + Nicotinamide adenine dinucleotide - reduced in the cytosol. Methylenetetrahydrofolate dehydrogenase  NAD (EC 1.5.1.15), encoded by k141_25_158 or k141_62_87. Rhea 22892, 22893; KEGG R01218; MetaNetX MNXR101750.